Generated by homology with MetaCyc database (JunGeng/Microbiota-D3): pyrimidine deoxyribonucleotides de novo biosynthesis I
Organism: Eshraghiella crossota DSM 2876
4 reactions and 3 genes.

1. dUTP diphosphatase;dUTP pyrophosphohydrolase;deoxyuridine 5'-triphosphate nucleotidohydrolase;deoxyuridine triphosphatase (DUTP-PYROP-RXN), EC 3.6.1.23, 3.6.1.9
   dUTP + H2O -> dUMP + diphosphate + H+  (system)
   Genes: dut
   Rhea 10249; KEGG R02100

2. dTMP synthase;thymidylate synthase;5,10-methylenetetrahydrofolate:dUMP C-methyltransferase (THYMIDYLATESYN-RXN), EC 2.1.1.45
   dUMP + (-)CH2H4folate -> DIHYDROFOLATE-GLU-N + dTMP  (system)
   Genes: thyA
   Rhea 12105; KEGG R02101

3. dTDP kinase (DTDPKIN-RXN), EC 2.7.4.6
   ATP + dTDP -> ADP + dTTP  (system)
   Genes: NQ527_RS10730
   Rhea 27683; KEGG R02093

4. dCDP kinase (DCDPKIN-RXN), EC 2.7.4.6
   ATP + dCDP -> ADP + dCTP  (system)
   Genes: NQ527_RS10730
   Rhea 27679; KEGG R02326

Genes: dut, NQ527_RS10730, thyA